# Cardiolipin Biosynthesis CL(22:6(4Z,7Z,10Z,13Z,16Z,19Z)/22:5(4Z,7Z,10Z,13Z,16Z)/22:6(4Z,7Z,10Z,13Z,16Z,19Z)/22:5(4Z,7Z,10Z,13Z,16Z)) (SMP0072645, PW073661)

Organism: Mus musculus
Category: Metabolic

## Description
Cardiolipin (CL) is an important component of the inner mitochondrial membrane where it constitutes about 20% of the total lipid composition. It is essential for the optimal function of numerous enzymes that are involved in mitochondrial energy metabolism (Wikipedia). Cardiolipin biosynthesis occurs mainly in the mitochondria, but there also exists an alternative synthesis route for CDP-diacylglycerol that takes place in the endoplasmic reticulum. This second route may supplement this pathway. All membrane-localized enzymes are coloured dark green in the image. First, dihydroxyacetone phosphate (or glycerone phosphate) from glycolysis is used by the cytosolic enzyme glycerol-3-phosphate dehydrogenase [NAD(+)] to synthesize sn-glycerol 3-phosphate. Second, the mitochondrial outer membrane enzyme glycerol-3-phosphate acyltransferase esterifies an acyl-group to the sn-1 position of sn-glycerol 3-phosphate to form 1-acyl-sn-glycerol 3-phosphate (lysophosphatidic acid or LPA). Third, the enzyme 1-acyl-sn-glycerol-3-phosphate acyltransferase converts LPA into phosphatidic acid (PA or 1,2-diacyl-sn-glycerol 3-phosphate) by esterifying an acyl-group to the sn-2 position of the glycerol backbone. PA is then transferred to the inner mitochondrial membrane to continue cardiolipin synthesis. Fourth, magnesium-dependent phosphatidate cytidylyltransferase catalyzes the conversion of PA into CDP-diacylglycerol. Fifth, CDP-diacylglycerol--glycerol-3-phosphate 3-phosphatidyltransferase synthesizes phosphatidylglycerophosphate (PGP). Sixth, phosphatidylglycerophosphatase and protein-tyrosine phosphatase dephosphorylates PGP to form phosphatidylglycerol (PG). Last, cardiolipin synthase catalyzes the synthesis of cardiolipin by transferring a phosphatidyl group from a second CDP-diacylglycerol to PG. It requires a divalent metal cation cofactor.

## Reactions and transport
1. NADH + Dihydroxyacetone phosphate + Hydrogen Ion => NAD + Glycerol 3-phosphate; catalyst: Glycerol-3-phosphate dehydrogenase [NAD(+)], cytoplasmic (Gpd1)
2. Docosahexaenoyl-CoA + Glycerol 3-phosphate => Coenzyme A + LPA(22:6(4Z,7Z,10Z,13Z,16Z,19Z)/0:0); catalyst: Glycerol-3-phosphate acyltransferase 1, mitochondrial (Gpam)
3. Osbondoyl-CoA + LPA(22:6(4Z,7Z,10Z,13Z,16Z,19Z)/0:0) => Coenzyme A + PA(22:6(4Z,7Z,10Z,13Z,16Z,19Z)/22:5(4Z,7Z,10Z,13Z,16Z)); catalyst: 1-acyl-sn-glycerol-3-phosphate acyltransferase epsilon (Agpat5)
4. Transport: PA(22:6(4Z,7Z,10Z,13Z,16Z,19Z)/22:5(4Z,7Z,10Z,13Z,16Z)) [Mitochondrial Outer Membrane] => PA(22:6(4Z,7Z,10Z,13Z,16Z,19Z)/22:5(4Z,7Z,10Z,13Z,16Z)) [Mitochondrial Inner Membrane]
5. Cytidine triphosphate + PA(22:6(4Z,7Z,10Z,13Z,16Z,19Z)/22:5(4Z,7Z,10Z,13Z,16Z)) => Pyrophosphate + CDP-DG(22:6(4Z,7Z,10Z,13Z,16Z,19Z)/22:5(4Z,7Z,10Z,13Z,16Z)); catalyst: Phosphatidate cytidylyltransferase 2 (Cds2); EC 2.7.7.41
6. CDP-DG(22:6(4Z,7Z,10Z,13Z,16Z,19Z)/22:5(4Z,7Z,10Z,13Z,16Z)) + Glycerol 3-phosphate => Cytidine monophosphate + PGP(22:6(4Z,7Z,10Z,13Z,16Z,19Z)/22:5(4Z,7Z,10Z,13Z,16Z)); catalyst: CDP-diacylglycerol--glycerol-3-phosphate 3-phosphatidyltransferase, mitochondrial (Pgs1); EC 2.7.8.5
7. PGP(22:6(4Z,7Z,10Z,13Z,16Z,19Z)/22:5(4Z,7Z,10Z,13Z,16Z)) + Water => PG(22:6(4Z,7Z,10Z,13Z,16Z,19Z)/22:5(4Z,7Z,10Z,13Z,16Z)) + Phosphate; catalyst: Phosphatidylglycerophosphatase and protein-tyrosine phosphatase 1 (Ptpmt1)
8. PG(22:6(4Z,7Z,10Z,13Z,16Z,19Z)/22:5(4Z,7Z,10Z,13Z,16Z)) + CDP-DG(22:6(4Z,7Z,10Z,13Z,16Z,19Z)/22:5(4Z,7Z,10Z,13Z,16Z)) => Cytidine monophosphate + CL(22:6(4Z,7Z,10Z,13Z,16Z,19Z)/22:5(4Z,7Z,10Z,13Z,16Z)/22:6(4Z,7Z,10Z,13Z,16Z,19Z)/22:5(4Z,7Z,10Z,13Z,16Z)); catalyst: Cardiolipin synthase (CMP-forming) (Crls1)

## Linked pathways
Glycolysis via Dihydroxyacetone phosphate

## Proteins
Glycerol-3-phosphate acyltransferase 1, mitochondrial (Gpam, Q61586); Phosphatidylglycerophosphatase and protein-tyrosine phosphatase 1 (Ptpmt1, Q66GT5); CDP-diacylglycerol--glycerol-3-phosphate 3-phosphatidyltransferase, mitochondrial (Pgs1, Q8BHF7); Phosphatidate cytidylyltransferase 2 (Cds2, Q99L43); 1-acyl-sn-glycerol-3-phosphate acyltransferase epsilon (Agpat5, Q9D1E8); Cardiolipin synthase (CMP-forming) (Crls1, Q80ZM8); Glycerol-3-phosphate dehydrogenase [NAD(+)], cytoplasmic (Gpd1, P13707)

## Metabolites
CDP-DG(22:6(4Z,7Z,10Z,13Z,16Z,19Z)/22:5(4Z,7Z,10Z,13Z,16Z)); CL(22:6(4Z,7Z,10Z,13Z,16Z,19Z)/22:5(4Z,7Z,10Z,13Z,16Z)/22:6(4Z,7Z,10Z,13Z,16Z,19Z)/22:5(4Z,7Z,10Z,13Z,16Z)); Coenzyme A; Cytidine monophosphate; Cytidine triphosphate; Dihydroxyacetone phosphate; Docosahexaenoyl-CoA; Glycerol 3-phosphate; Hydrogen Ion; LPA(22:6(4Z,7Z,10Z,13Z,16Z,19Z)/0:0); NAD; NADH; Osbondoyl-CoA; PA(22:6(4Z,7Z,10Z,13Z,16Z,19Z)/22:5(4Z,7Z,10Z,13Z,16Z)); PG(22:6(4Z,7Z,10Z,13Z,16Z,19Z)/22:5(4Z,7Z,10Z,13Z,16Z)); PGP(22:6(4Z,7Z,10Z,13Z,16Z,19Z)/22:5(4Z,7Z,10Z,13Z,16Z)); Phosphate; Pyrophosphate; Water